# Biosynthesis of nucleotide sugars - Treponema medium
KEGG pathway tmed01250
Organism: Treponema medium (Prokaryotes > Bacteria > Spirochaetota > Treponema)
Genes are placed on KEGG's reference pathway by orthology. The organism may not use every step.
Class: Pathway map

## UDP-ManNAc3NAcA biosynthesis, UDP-GlcNAc => UDP-ManNAc3NAcA (module M01035, complete in this genome)
1) UDP-N-acetyl-alpha-D-glucosamine => UDP-N-acetyl-2-amino-2-deoxy-D-glucuronate. UDP-N-acetyl-alpha-D-glucosamine + 2 NAD+ + H2O <=> UDP-N-acetyl-2-amino-2-deoxy-D-glucuronate + 2 NADH + 2 H+ (R00421, EC 1.1.1.136). Catalysed by UDP-N-acetyl-D-glucosamine dehydrogenase: DWB79_01335.
2) UDP-N-acetyl-2-amino-2-deoxy-D-glucuronate => UDP-2-acetamido-2-deoxy-alpha-D-ribo-hex-3-uluronate. UDP-N-acetyl-2-amino-2-deoxy-D-glucuronate + NAD+ <=> UDP-2-acetamido-2-deoxy-alpha-D-ribo-hex-3-uluronate + NADH + H+ (R10140, EC 1.1.1.335). Catalysed by UDP-N-acetyl-2-amino-2-deoxyglucuronate dehydrogenase: DWB79_01420.
3) UDP-2-acetamido-2-deoxy-alpha-D-ribo-hex-3-uluronate => UDP-2-acetamido-3-amino-2,3-dideoxy-alpha-D-glucuronate. UDP-2-acetamido-2-deoxy-alpha-D-ribo-hex-3-uluronate + L-Glutamate <=> UDP-2-acetamido-3-amino-2,3-dideoxy-alpha-D-glucuronate + 2-Oxoglutarate (R10141, EC 2.6.1.98). Catalysed by UDP-2-acetamido-2-deoxy-ribo-hexuluronate aminotransferase: DWB79_01415.
4) UDP-2-acetamido-3-amino-2,3-dideoxy-alpha-D-glucuronate => UDP-2,3-diacetamido-2,3-dideoxy-alpha-D-glucuronate. Acetyl-CoA + UDP-2-acetamido-3-amino-2,3-dideoxy-alpha-D-glucuronate <=> CoA + UDP-2,3-diacetamido-2,3-dideoxy-alpha-D-glucuronate (R10100, EC 2.3.1.201). Catalysed by UDP-2-acetamido-3-amino-2,3-dideoxy-glucuronate N-acetyltransferase: DWB79_01405.
5) UDP-2,3-diacetamido-2,3-dideoxy-alpha-D-glucuronate <=> UDP-2,3-diacetamido-2,3-dideoxy-alpha-D-mannuronate (R09600, EC 5.1.3.23). Catalysed by UDP-GlcNAc3NAcA epimerase: DWB79_01350.

## dTDP-D-Fuc4NAc biosynthesis, Glc-1P => dTDP-D-Fuc4NAc (module M01025, partly present)
1) D-Glucose 1-phosphate => dTDP-glucose. dTTP + D-Glucose 1-phosphate <=> Diphosphate + dTDP-glucose (R02328, EC 2.7.7.24). Catalysed by glucose-1-phosphate thymidylyltransferase: rfbA (DWB79_01400).
2) dTDP-glucose => dTDP-4-oxo-6-deoxy-D-glucose. dTDP-glucose <=> dTDP-4-oxo-6-deoxy-D-glucose + H2O (R06513, EC 4.2.1.46). Catalysed by dTDP-glucose 4,6-dehydratase: rfbB (DWB79_01325).
3) dTDP-4-oxo-6-deoxy-D-glucose => dTDP-4-amino-4,6-dideoxy-D-galactose. dTDP-4-amino-4,6-dideoxy-D-galactose + 2-Oxoglutarate <=> dTDP-4-oxo-6-deoxy-D-glucose + L-Glutamate (R04438, EC 2.6.1.59). Catalysed by dTDP-4-amino-4,6-dideoxygalactose transaminase: rffA (DWB79_01395).
4) dTDP-4-amino-4,6-dideoxy-D-galactose => dTDP-4-acetamido-4,6-dideoxy-alpha-D-galactose. Reaction R10142. No gene is listed for this step.

## UDP-Glc biosynthesis, Glc => UDP-Glc (module M00549, partly present)
1) alpha-D-Glucose => alpha-D-Glucose 6-phosphate. ATP + alpha-D-Glucose <=> ADP + alpha-D-Glucose 6-phosphate (R01786, EC 2.7.1.1). Catalysed by hexokinase: DWB79_06885.
2) alpha-D-Glucose 6-phosphate => D-Glucose 1-phosphate. D-Glucose 1-phosphate <=> alpha-D-Glucose 6-phosphate (R00959, EC 5.4.2.2). Catalysed by phosphoglucomutase: DWB79_01450, DWB79_09180.
3) D-Glucose 1-phosphate => UDP-glucose. Reaction R00289. No gene is listed for this step.

## Further reactions
- UDP-N-acetyl-alpha-D-glucosamine => UDP-N-acetyl-3-(1-carboxyvinyl)-D-glucosamine. Phosphoenolpyruvate + UDP-N-acetyl-alpha-D-glucosamine <=> UDP-N-acetyl-3-(1-carboxyvinyl)-D-glucosamine + Orthophosphate (R00660, EC 2.5.1.7). Catalysed by UDP-N-acetylglucosamine 1-carboxyvinyltransferase: murA (DWB79_01965).
- UDP-N-acetyl-3-(1-carboxyvinyl)-D-glucosamine => UDP-N-acetylmuramate. UDP-N-acetylmuramate + NAD+ <=> UDP-N-acetyl-3-(1-carboxyvinyl)-D-glucosamine + NADH + H+ (R03191, EC 1.3.1.98). Catalysed by UDP-N-acetylmuramate dehydrogenase: murB (DWB79_07525).
- UDP-N-acetyl-3-(1-carboxyvinyl)-D-glucosamine => UDP-N-acetylmuramate. UDP-N-acetylmuramate + NADP+ <=> UDP-N-acetyl-3-(1-carboxyvinyl)-D-glucosamine + NADPH + H+ (R03192, EC 1.3.1.98). Catalysed by UDP-N-acetylmuramate dehydrogenase: murB.
- D-Fructose 6-phosphate <=> D-Mannose 6-phosphate. D-Mannose 6-phosphate <=> D-Fructose 6-phosphate (R00772, EC 5.3.1.8). Catalysed by mannose-6-phosphate isomerase: DWB79_07705.
- 1,6-Anhydro-N-acetyl-beta-muramate => N-Acetylmuramic acid 6-phosphate. ATP + 1,6-Anhydro-N-acetyl-beta-muramate + H2O <=> ADP + N-Acetylmuramic acid 6-phosphate (R12755, EC 2.7.1.170). Catalysed by anhydro-N-acetylmuramic acid kinase: DWB79_10135.
- D-Mannose => D-Mannose 6-phosphate. ATP + D-Mannose <=> ADP + D-Mannose 6-phosphate (R01326, EC 2.7.1.1). Catalysed by hexokinase: DWB79_06885.
- alpha-D-Galactose => alpha-D-Galactose 1-phosphate. ATP + alpha-D-Galactose <=> ADP + alpha-D-Galactose 1-phosphate (R01092, EC 2.7.1.6). Catalysed by galactokinase: DWB79_05040, DWB79_08555.
- UDP-glucose <=> UDP-alpha-D-galactose (R00291, EC 5.1.3.2). Catalysed by UDP-glucose 4-epimerase: galE (DWB79_04520).
- D-Glucose 1-phosphate => ADP-glucose. ATP + D-Glucose 1-phosphate <=> Diphosphate + ADP-glucose (R00948, EC 2.7.7.27). Catalysed by glucose-1-phosphate adenylyltransferase: DWB79_06950.
- alpha-D-Glucose 6-phosphate <=> D-Fructose 6-phosphate (R13199, EC 5.3.1.9). Catalysed by glucose-6-phosphate isomerase: DWB79_08130.
- D-Fructose => D-Fructose 6-phosphate. ATP + D-Fructose <=> ADP + D-Fructose 6-phosphate (R00760, EC 2.7.1.1). Catalysed by hexokinase: DWB79_06885.
- D-Glucosamine => D-Glucosamine 6-phosphate. ATP + D-Glucosamine <=> ADP + D-Glucosamine 6-phosphate (R01961, EC 2.7.1.1). Catalysed by hexokinase: DWB79_06885.

## Modules complete in this genome
- UDP-ManNAc3NAcA biosynthesis, UDP-GlcNAc => UDP-ManNAc3NAcA (M01035)
